One subsystem of 326522.8 (emmamglass/ProbioticsAndWomensHealth), a genome-scale metabolic model of Neisseria animaloris: 9 reactions and 4 genes.
The model file names no subsystems; reactions are grouped by the subsystem or pathway that their identifiers have in BiGG, VMH, KEGG or MetaCyc, so a group may be only a fragment of its pathway.
The model names genes by KEGG entries, such as nzl:D0T92_11125. These are probably homologs, not this organism's own genes.

1. 4-epimerase, EC 5.1.3.2
   UDP-glucose ⇌ UDP-galactose  (cytosol)
   Genes: nzl:D0T92_11125 or mye:AB431_28035 or pmad:BAY61_11765

2. Manninotriose Galactohydrolase, EC 3.2.1.22
   Manninotriose + H2O ⇌ Galactose + Melibiose  (cytosol)
   Genes: afs:AFR_29165

3. Galactosylglycerol Galactohydrolase, EC 3.2.1.22
   Galactosylglycerol + H2O ⇌ Glycerol + Galactose  (cytosol)
   Genes: afs:AFR_29165

4. Melibiitol Galactohydrolase, EC 3.2.1.22
   Melibiitol + H2O ⇌ Sorbitol + Galactose  (cytosol)
   Genes: afs:AFR_29165

5. Epimelibiose Galactohydrolase, EC 3.2.1.22
   Epimelibiose + H2O ⇌ D-Mannose + Galactose  (cytosol)
   Genes: afs:AFR_29165

6. 3-O-Alpha-D-Galactosyl-1D-Myo-Inositol Galactohydrolase, EC 3.2.1.22
   Galactinol + H2O ⇌ Galactose + L-Inositol  (cytosol)
   Genes: afs:AFR_29165

7. Melibiose Galactohydrolase, EC 3.2.1.22
   Melibiose + H2O ⇌ alpha-D-Galactose + ALPHA-D-GLUCOSE  (cytosol)
   Genes: afs:AFR_29165

8. R06070, EC 3.2.1.-, 3.2.1.22
   Melitose + H2O ⇌ Sucrose + alpha-D-Galactose  (cytosol)
   Genes: afs:AFR_29165

9. R03634, EC 3.2.1.22
   Stachyose + H2O ⇌ Melitose + alpha-D-Galactose  (cytosol)
   Genes: afs:AFR_29165

Subsystem: Galactose metabolism